Generated from the BioCyc Pathway/Genome Database Methylococcus capsulatus Bath (xinlia/BuildGEM): Cysteine and methionine metabolism
Organism: an organism or community that the file does not name
6 reactions and 7 genes.
The model file names no subsystems; reactions are grouped by the subsystem or pathway that their identifiers have in BiGG, VMH, KEGG or MetaCyc, so a group may be only a fragment of its pathway.

1. 3.1.3.77-RXN
   5-(methylsulfanyl)-2,3-dioxopentyl 1-phosphate + H2O => H+ + 1,2-dihydroxy-5-(methylsulfanyl)pent-1-en-3-one + phosphate  (CCO-CYTOSOL)
   Genes: MCA0797

2. 5.3.1.23-RXN
   S-methyl-5-thio-alpha-D-ribose 1-phosphate => S-methyl-5-thio-D-ribulose 1-phosphate  (CCO-CYTOSOL)
   Genes: MCA1974

3. L-Cystine Lysteine-lyase (deaminating), EC 4.4.1.35
   L-cystine + H2O => S-sulfanyl-L-cysteine + pyruvate + ammonium  (CCO-CYTOSOL)
   Genes: MCA1021

4. 5-METHYLTHIOADENOSINE-PHOSPHORYLASE-RXN, EC 2.4.2.28
   adenine + S-methyl-5-thio-alpha-D-ribose 1-phosphate => S-methyl-5'-thioadenosine + phosphate  (CCO-CYTOSOL)
   Genes: MCA1986

5. O-Succinyl-L-homoserine succinate-lyase (adding cysteine), EC 2.5.1.48
   O-succinyl-L-homoserine + hydrogen sulfide => H+ + L-homocysteine + succinate  (CCO-CYTOSOL)
   Genes: MCA2488

6. S-Adenosyl-L-methionine:L-homocysteine S-methyltransferase, EC 2.1.1.10
   L-methionine + S-adenosyl-L-homocysteine + H+ => S-adenosyl-L-methionine + L-homocysteine  (CCO-CYTOSOL)
   Genes: MCA2260 or MCA1545